Histidine metabolism in an organism or community that the file does not name
Subsystem of SRR9206367.asm1 (Gibbons-Lab/2021_microbiome_course_data), a genome-scale metabolic model of an organism or community that the file does not name. It holds 21 reactions and 15 genes.
The model file names no subsystems; reactions are grouped by the subsystem or pathway that their identifiers have in BiGG, VMH, KEGG or MetaCyc, so a group may be only a fragment of its pathway.

reaction | equation | compartment | EC | gene rule | PMID
ALLTAHr: Allantoate amidinohydrolase  reversible | Allantoate + H2O <-> (-)-Ureidoglycolate + Urea | cytosol | 3.5.3.4 | - | -
NFORGLUAH: N-Formyl-L-glutamate amidohydrolase | N-Formyl-L-glutamate + H2O -> Formate + L-Glutamate + H+ | cytosol | 3.5.1.68 | - | -
HSTPT: Histidinol-phosphate transaminase | L-Glutamate + 3-(Imidazol-4-yl)-2-oxopropyl phosphate -> 2-Oxoglutarate + L-Histidinol phosphate | cytosol | 2.6.1.9 | k141_27_30 | -
HISTP: Histidinol-phosphatase | H2O + L-Histidinol phosphate -> L-Histidinol + Phosphate | cytosol | 3.1.3.15 | k141_23_19 or k141_27_31 | -
HDH: Histidinol dehydrogenase, cytosol | H2O + L-Histidinol + 2 NAD+ -> 3 H+ + L-Histidine + 2 NADH | cytosol | 1.1.1.23 | k141_27_29 | -
HISDr: Histidase r | L-Histidine -> Ammonium + Urocanate | cytosol | 4.3.1.3 | k141_42_15 | -
URCN: Urocanase | H2O + Urocanate -> 4-Imidazolone-5-propanoate | cytosol | 4.2.1.49 | k141_42_14 | -
4IZ5PPH: 4 Imidazolone 5 propanoate propionase | 4-Imidazolone-5-propanoate + H2O -> N-Formimino-L-glutamate | cytosol | - | k141_42_16 | -
NFLGLNH: N Formimino L glutamate formiminohydrolase | H2O + N-Formimino-L-glutamate -> Formamide + L-Glutamate | cytosol | - | - | -
IZPN: Imidazolonepropionase | 4-Imidazolone-5-propanoate + H2O -> N-Formimidoyl-L-glutamate | cytosol | 3.5.2.7 | k141_42_16 | -
GluForTx: Formimidoyltransferase cyclodeaminase | N-Formimidoyl-L-glutamate + 5,6,7,8-Tetrahydrofolate -> 5-Formiminotetrahydrofolate + L-Glutamate | cytosol | 2.1.2.5, 4.3.1.4 | k141_42_13 | -
HISTD: Histidinol dehydrogenase | H2O + L-Histidinol + 2 NAD+ -> 3 H+ + L-Histidine + 2 NADH | cytosol | 1.1.1.23 | k141_27_29 | -
HISTDa: Histidinol dehydrogenase step (Histidinal forming) | L-Histidinol + NAD+ <-> H+ + L-histidinal + NADH | cytosol | - | k141_27_29 | -
HISTDb: Histidinol dehydrogenase (histidine forming) | H2O + L-histidinal + NAD+ -> 2 H+ + L-Histidine + NADH | cytosol | - | k141_27_29 | -
PRPPS: Phosphoribosylpyrophosphate synthetase | ATP + Alpha-D-Ribose 5-phosphate <-> AMP + H+ + 5-Phospho-alpha-D-ribose 1-diphosphate | cytosol | 2.7.6.1 | k141_27_234 | -
ATPPRT: ATP phosphoribosyltransferase | ATP + 5-Phospho-alpha-D-ribose 1-diphosphate -> Diphosphate + 1-(5-Phosphoribosyl)-ATP | cytosol | 2.4.2.17 | k141_27_28 | -
PRATPP: Phosphoribosyl-ATP pyrophosphatase | H2O + 1-(5-Phosphoribosyl)-ATP -> H+ + Diphosphate + 1-(5-Phosphoribosyl)-AMP | cytosol | 3.6.1.31 | k141_23_63 or k141_27_29 or k141_27_35 | -
PRAMPC: Phosphoribosyl-AMP cyclohydrolase | H2O + 1-(5-Phosphoribosyl)-AMP -> 1-(5-Phosphoribosyl)-5-[(5-phosphoribosylamino)methylideneamino]imidazole-4-carboxamide | cytosol | 3.5.4.19 | k141_27_29 or k141_27_35 | -
PRMICI: 1-(5-phosphoribosyl)-5-[(5-phosphoribosylamino)methylideneamino)imidazole-4-carboxamide isomerase | 1-(5-Phosphoribosyl)-5-[(5-phosphoribosylamino)methylideneamino]imidazole-4-carboxamide <-> 5-[(5-phospho-1-deoxyribulos-1-ylamino)methylideneamino]-1-(5-phosphoribosyl)imidazole-4-carboxamide | cytosol | 5.3.1.16 | k141_27_33 or k141_27_34 | -
IG3PS: Imidazole-glycerol-3-phosphate synthase | L-Glutamine + 5-[(5-phospho-1-deoxyribulos-1-ylamino)methylideneamino]-1-(5-phosphoribosyl)imidazole-4-carboxamide -> 5-Amino-1-(5-Phospho-D-ribosyl)imidazole-4-carboxamide + D-erythro-1-(Imidazol-4-yl)glycerol 3-phosphate + L-Glutamate + H+ | cytosol | 2.4.2.-, 4.1.3.- | k141_27_32 or k141_27_34 or (k141_27_32 and k141_27_34) | -
IGPDH: Imidazoleglycerol-phosphate dehydratase | D-erythro-1-(Imidazol-4-yl)glycerol 3-phosphate -> H2O + 3-(Imidazol-4-yl)-2-oxopropyl phosphate | cytosol | 4.2.1.19 | k141_27_31 | -

Genes: k141_42_16, k141_27_28, k141_42_13, k141_27_29, k141_42_15, k141_23_19, k141_27_31, k141_27_30, k141_27_32, k141_27_34, k141_27_35, k141_23_63, k141_27_33, k141_27_234, k141_42_14